alpha-Linolenic acid metabolism in Brachyspira pilosicoli (strain ATCC BAA-1826 / 95/1000)
Subsystem of Path2Models BMID000000140433, a genome-scale metabolic model of Brachyspira pilosicoli (strain ATCC BAA-1826 / 95/1000). It holds 3 reactions and 3 genes.
The model assigns no subsystems; reactions are grouped by the KEGG pathway of their KEGG reaction, so a group may be only a fragment of its pathway. Arrows are two-way because the pipeline did not curate directions.

- H(+) + NADH(2-) + OPC8-3-ketoacyl-CoA <=> OPC8-3-hydroxyacyl-CoA + NAD(+) in the intracellular. R07890 (EC 1.1.1.211, 1.1.1.35), encoded by MetaCyc_GHZ5_635_MONOMER or MetaCyc_GHZ5_706_MONOMER or MetaCyc_GHZ5_707_MONOMER. KEGG R07890.
- H(+) + NADH(2-) + OPC6-3-ketoacyl-CoA <=> OPC6-3-hydroxyacyl-CoA + NAD(+) in the intracellular. R07894 (EC 1.1.1.211, 1.1.1.35), encoded by MetaCyc_GHZ5_635_MONOMER or MetaCyc_GHZ5_706_MONOMER or MetaCyc_GHZ5_707_MONOMER. KEGG R07894.
- H(+) + NADH(2-) + OPC4-3-ketoacyl-CoA <=> OPC4-3-hydroxyacyl-CoA + NAD(+) in the intracellular. R07898 (EC 1.1.1.211, 1.1.1.35), encoded by MetaCyc_GHZ5_635_MONOMER or MetaCyc_GHZ5_706_MONOMER or MetaCyc_GHZ5_707_MONOMER. KEGG R07898.